A KEGG organism pathway
Organism: Brucella melitensis M5-90 (Prokaryotes > Bacteria > Alphaproteobacteria > Brucella)
Derived from the reference map by orthology, which does not show that the pathway is active here.

[Reaction sequence 1]
Step 1: Nitrate => Nitrite. Nitrite + Acceptor + H2O <=> Nitrate + Reduced acceptor (R00798, EC 1.7.99.-). Catalysed by nitrate reductase / nitrite oxidoreductase, alpha subunit: narG (BM590_B0293); nitrate reductase / nitrite oxidoreductase, beta subunit: narH (BM590_B0292); nitrate reductase gamma subunit: narI (BM590_B0290).
Step 2: Nitrite => Nitric oxide. Nitric oxide + H2O + Ferricytochrome c <=> Nitrite + Ferrocytochrome c + H+ (R00783, EC 1.7.2.1). Catalysed by nitrite reductase (NO-forming): nirK (BM590_B0251). Alternatively: Nitric oxide + H2O + Oxidized azurin <=> Nitrite + Reduced azurin + H+ (R00785, EC 1.7.2.1). Catalysed by nitrite reductase (NO-forming): nirK.
Step 3: Nitric oxide => Nitrous oxide. 2 Nitric oxide + 2 Ferrocytochrome c + 2 H+ <=> Nitrous oxide + 2 Ferricytochrome c + H2O (R00294, EC 1.7.2.5). Catalysed by nitric oxide reductase subunit C: norC (BM590_B0239); nitric oxide reductase subunit B: norB (BM590_B0240).
Step 4: Nitrous oxide => Nitrogen. Nitrogen + 2 Ferricytochrome c + H2O <=> Nitrous oxide + 2 Ferrocytochrome c + 2 H+ (R02804, EC 1.7.2.4). Catalysed by nitrous-oxide reductase: BM590_B0268.

[Further reactions]
  Nitrate => Nitrite. Nitrate + Hydroquinone <=> Nitrite + Quinone + H2O (R09497, EC 1.7.5.1). Catalysed by nitrate reductase / nitrite oxidoreductase, alpha subunit: narG; nitrate reductase / nitrite oxidoreductase, beta subunit: narH; nitrate reductase gamma subunit: narI.

The pathway described above: Nitrogen cycle - Brucella melitensis M5-90
KEGG pathway bmg01310
Class: Pathway map

[Modules complete in this genome]
  Denitrification, nitrate => nitrogen (M00529)
